Phenylalanine, tyrosine and tryptophan biosynthesis in Cutibacterium acnes SK137
Subsystem of 553199.9 (emmamglass/Bacterial_Pathogens_GENRE_Database), a genome-scale metabolic model of Cutibacterium acnes SK137. It holds 17 reactions and 19 genes.
The model file names no subsystems; reactions are grouped by the subsystem or pathway that their identifiers have in BiGG, VMH, KEGG or MetaCyc, so a group may be only a fragment of its pathway.
The model names genes by KEGG entries, such as ptp:RCA23_c30470. These are probably homologs, not this organism's own genes.

1. Shikimate 5-Dehydrogenase (rxn27110_c), EC 1.1.1.25, 1.1.1.282
   Shikimate + NADP ⇌ 3-Dehydroshikimate + NADPH + H+  (cytosol)
   Genes: ptp:RCA23_c30470 or pak:HMPREF0675_4242

2. 3-DEHYDROQUINATE-DEHYDRATASE-RXN (rxn30580_c), EC 4.2.1.10
   5-Dehydroquinate ⇌ H2O + 3-Dehydroshikimate  (cytosol)
   Genes: pak:HMPREF0675_4736

3. 1-(2-Carboxyphenylamino)-1-deoxy-D-ribulose-5-phosphate (rxn33706_c), EC 4.1.1.48
   1-(2-carboxyphenylamino)-1-deoxyribulose 5-phosphate + H+ → H2O + CO2 + Indoleglycerol phosphate  (cytosol)
   Genes: pac:PPA1130

4. (1S,2R)-1-C-(Indol-3-Yl)Glycerol 3-Phosphate D-Glyceraldehyde-3-Phosphate-Lyase (rxn33281_c), EC 4.1.2.8, 4.2.1.20
   Indoleglycerol phosphate ⇌ Glyceraldehyde3-phosphate + indol  (cytosol)
   Genes: pak:HMPREF0675_4194 or pak:HMPREF0675_4193

5. L-Serine hydro-lyase (adding indoleglycerol-phosphate) (rxn30979_c), EC 4.2.1.122, 4.2.1.20
   L-Serine + indol → H2O + L-Tryptophan  (cytosol)
   Genes: pak:HMPREF0675_4194 or pak:HMPREF0675_4193

6. Dahpsyn-Rxn.N (rxn38069_c), EC 2.5.1.54, 4.1.2.15
   H2O + Phosphoenolpyruvate + D-Erythrose4-phosphate → Phosphate + DAHP  (cytosol)
   Genes: pak:HMPREF0675_3795

7. 3-Dehydroquinate-Synthase-Rxn.D (rxn32559_c), EC 4.2.3.4
   DAHP → 5-Dehydroquinate + Phosphate  (cytosol)
   Genes: pak:HMPREF0675_4245

8. L-Arogenate hydro-lyase (decarboxylating) (rxn19253_c), EC 4.2.1.51, 4.2.1.91
   Pretyrosine + H+ → H2O + CO2 + L-Phenylalanine  (cytosol)
   Genes: prl:BCB70_07290

9. ATP:shikimate 3-phosphotransferase (rxn38710_c), EC 2.7.1.71
   ATP + Shikimate ⇌ ADP + H+ + 3-phosphoshikimate  (cytosol)
   Genes: pac:PPA1183

10. 3-Phosphoshikimate 1-Carboxyvinyltransferase (rxn33166_c), EC 2.5.1.19
   3-phosphoshikimate + Phosphoenolpyruvate → Phosphate + 5-O--1-Carboxyvinyl-3-phosphoshikimate  (cytosol)
   Genes: pak:HMPREF0675_4333

11. Chorismate Synthase (rxn32460_c), EC 4.2.3.5
   5-O--1-Carboxyvinyl-3-phosphoshikimate → Chorismate + Phosphate  (cytosol)
   Genes: pak:HMPREF0675_4243 or brv:CFK39_00005

12. Chorismate Mutase (rxn33299_c), EC 5.4.99.5
   Chorismate → Prephenate  (cytosol)
   Genes: pax:TIA2EST36_08655

13. Prephenate Dehydrogenase (rxn33078_c), EC 1.3.1.12
   Prephenate + NAD → NADH + CO2 + p-hydroxyphenylpyruvate  (cytosol)
   Genes: pax:TIA2EST36_05985 or pav:TIA2EST22_06010

14. Prephenate Dehydratase (rxn33346_c), EC 4.2.1.51, 4.2.1.91
   H+ + Prephenate → H2O + CO2 + Phenylpyruvate  (cytosol)
   Genes: prl:BCB70_07290

15. ANS (rxn38043_c), EC 4.1.3.27
   L-Glutamine + Chorismate → Pyruvate + L-Glutamate + H+ + Anthranilate  (cytosol)
   Genes: pra:PALO_05300

16. ANPRT (rxn38274_c), EC 2.4.2.18
   Anthranilate + PRPP → N-5-phosphoribosyl-anthranilate + PPi + H+  (cytosol)
   Genes: daa:AKL17_1428 or pra:PALO_07250

17. Chorismate Pyruvate-Lyase (Amino-Accepting; Anthranilate-Forming) (rxn32242_c), EC 4.1.3.27
   NH3 + Chorismate → H2O + Pyruvate + H+ + Anthranilate  (cytosol)
   Genes: pra:PALO_05300